# Glycerophospholipid metabolism - Bacillus sp. 1NLA3E
KEGG pathway baci00564
Organism: Bacillus sp. 1NLA3E (Prokaryotes > Bacteria > Bacilli > Bacillus)
The steps and any description are KEGG's general ones. This genome's genes are matched to them by orthology.
Class: Metabolism > Lipid metabolism

Phosphatidylethanolamine (PE) biosynthesis, PA => PS => PE (module M00093, complete in this genome):
1. Phosphatidate => CDP-diacylglycerol. CTP + Phosphatidate <=> Diphosphate + CDP-diacylglycerol (R01799, EC 2.7.7.41). Catalysed by phosphatidate cytidylyltransferase: B1NLA3E_06595.
2. CDP-diacylglycerol => Phosphatidylserine. CDP-diacylglycerol + L-Serine <=> CMP + Phosphatidylserine (R01800, EC 2.7.8.8). Catalysed by CDP-diacylglycerol---serine O-phosphatidyltransferase: B1NLA3E_03130, B1NLA3E_10915, B1NLA3E_16305.
3. Phosphatidylserine => Phosphatidylethanolamine. Phosphatidylserine <=> Phosphatidylethanolamine + CO2 (R02055, EC 4.1.1.65). Catalysed by phosphatidylserine decarboxylase: B1NLA3E_16300.

Further reactions:
* 1,2-Diacyl-sn-glycerol => Phosphatidate. ATP + 1,2-Diacyl-sn-glycerol <=> ADP + Phosphatidate (R02240, EC 2.7.1.107). Catalysed by diacylglycerol kinase (ATP): B1NLA3E_01680.
* sn-Glycero-3-phosphocholine => sn-Glycerol 3-phosphate + Choline. sn-Glycero-3-phosphocholine + H2O <=> Choline + sn-Glycerol 3-phosphate (R01030, EC 3.1.4.46). Catalysed by glycerophosphoryl diester phosphodiesterase: B1NLA3E_15405.
* sn-Glycerol 3-phosphate <=> Glycerone phosphate. sn-Glycerol 3-phosphate + NAD+ <=> Glycerone phosphate + NADH + H+ (R00842, EC 1.1.1.94). Catalysed by glycerol-3-phosphate dehydrogenase (NAD(P)+): gpsA (B1NLA3E_14845).
* 1-Acyl-sn-glycerol 3-phosphate => Phosphatidate. Phosphatidate + CoA <=> 1-Acyl-sn-glycerol 3-phosphate + Acyl-CoA (R02241, EC 2.3.1.51). Catalysed by 1-acyl-sn-glycerol-3-phosphate acyltransferase: B1NLA3E_07335, B1NLA3E_07355, B1NLA3E_14225, B1NLA3E_14885.
* sn-Glycerol 1-phosphate => Heptaprenylglyceryl phosphate. sn-Glycerol 1-phosphate + all-trans-Heptaprenyl diphosphate <=> Heptaprenylglyceryl phosphate + Diphosphate (R12699, EC 2.5.1.-). Catalysed by heptaprenylglyceryl phosphate synthase: B1NLA3E_01620.
* Heptaprenylglycerol => Diacetylheptaprenylglycerol. Heptaprenylglycerol + 2 Acetyl-CoA <=> Diacetylheptaprenylglycerol + 2 CoA (R12701, EC 2.3.1.-). Catalysed by heptaprenylglycerol acetyltransferase: B1NLA3E_19375.
* sn-Glycerol 3-phosphate <=> Glycerone phosphate. sn-Glycerol 3-phosphate + NADP+ <=> Glycerone phosphate + NADPH + H+ (R00844, EC 1.1.1.94). Catalysed by glycerol-3-phosphate dehydrogenase (NAD(P)+): gpsA.
* sn-Glycerol 3-phosphate <=> Glycerone phosphate. sn-Glycerol 3-phosphate + FAD <=> Glycerone phosphate + FADH2 (R00848, EC 1.1.5.3). Catalysed by glycerol-3-phosphate dehydrogenase: B1NLA3E_11910.
* sn-Glycerol 3-phosphate => 1-Acyl-sn-glycerol 3-phosphate. Acyl phosphate + sn-Glycerol 3-phosphate <=> 1-Acyl-sn-glycerol 3-phosphate + Orthophosphate (R12241, EC 2.3.1.275). Catalysed by acyl phosphate:glycerol-3-phosphate acyltransferase: B1NLA3E_10670.
* sn-Glycero-3-phosphoethanolamine => Ethanolamine + sn-Glycerol 3-phosphate. sn-Glycero-3-phosphoethanolamine + H2O <=> Ethanolamine + sn-Glycerol 3-phosphate (R01470, EC 3.1.4.46). Catalysed by glycerophosphoryl diester phosphodiesterase: B1NLA3E_15405.
* CDP-diacylglycerol => Phosphatidylglycerophosphate. CDP-diacylglycerol + sn-Glycerol 3-phosphate <=> CMP + Phosphatidylglycerophosphate (R01801, EC 2.7.8.5). Catalysed by CDP-diacylglycerol---glycerol-3-phosphate 3-phosphatidyltransferase: B1NLA3E_06790, B1NLA3E_07485.
* Phosphatidylglycerophosphate => Phosphatidylglycerol. Phosphatidylglycerophosphate + H2O <=> Phosphatidylglycerol + Orthophosphate (R02029, EC 3.1.3.27). Catalysed by phosphatidylglycerophosphatase: B1NLA3E_16290.
* Phosphatidylglycerol => Cardiolipin. 2 Phosphatidylglycerol <=> Cardiolipin + Glycerol (R07390, EC 2.7.8.-). Catalysed by cardiolipin synthase A/B: cls (B1NLA3E_04820), B1NLA3E_12685, B1NLA3E_13540, B1NLA3E_21675.

Other genes on the map:
* B1NLA3E_17725: alpha/beta fold family hydrolase [K01048; EC 3.1.1.5]

Modules complete in this genome:
* Phosphatidylethanolamine (PE) biosynthesis, PA => PS => PE (M00093)
